One subsystem of Male whole body metabolic reconstruction, Harvey. (Digital-Metabolic-Twin-Centre/gpuGEM), a genome-scale metabolic model of Homo sapiens: 47122 reactions and 439 genes (part 131 of 230).
The model file names no subsystems; reactions are grouped by the subsystem or pathway that their identifiers have in BiGG, VMH, KEGG or MetaCyc, so a group may be only a fragment of its pathway.

reaction | equation | compartment | EC | gene rule | PMID
Stomach_ATPasel | Stomach_h2o [cytosol] + Stomach_atp [cytosol] → Stomach_adp [cytosol] + Stomach_pi [cytosol] + Stomach_h [compartment l] | several | - | ((ATP6V0A4 and ATP6V0B and ATP6V0C and ATP6V0E1 and ATP6V0D2) or (ATP6V0A4 and ATP6V0B and ATP6V0C and ATP6V0E1 and ATP6V0D1) or (ATP6V0B and ATP6V0C and ATP6V0E1 and ATP6V0A1 and ATP6V0D2) or (ATP6V0B and ATP6V0C and ATP6V0E1 and ATP6V0A1 and ATP6V0D1) or (ATP6V0B and ATP6V0C and ATP6V0E1 and ATP6V0A4 and ATP6V0D2) or (ATP6V0B and ATP6V0C and ATP6V0E1 and TCIRG1 and ATP6V0D1) or (ATP6V0B and ATP6V0C and ATP6V0E1 and ATP6V0D2 and ATP6V0A4) or (ATP6V0B and ATP6V0C and ATP6V0E1 and ATP6V0D1 and ATP6V0A2) or (ATP6V0B and ATP6V0C and ATP6V0E1 and TCIRG1 and ATP6V0D2) or (ATP6V0B and ATP6V0C and ATP6V0E1 and ATP6V0A4 and ATP6V0D1) or (ATP6V0B and ATP6V0C and ATP6V0E1 and ATP6V0D2 and ATP6V0A2) or (ATP6V0B and ATP6V0C and ATP6V0E1 and ATP6V0D1 and ATP6V0A4) or (ATP6V0B and ATP6V0C and ATP6V0E1 and TCIRG1 and ATP6V0D2) or (ATP6V0B and ATP6V0C and ATP6V0E1 and TCIRG1 and ATP6V0D1)) and ((ATP6V1D and ATP6V1F and ATP6V1E1 and ATP6V1C2 and ATP6V1A and ATP6V1H and ATP6V1G1 and ATP6V1B2) or (ATP6V1D and ATP6V1F and ATP6V1G3 and ATP6V1C2 and ATP6V1B1 and ATP6V1E2 and ATP6V1H and ATP6V1A) or (ATP6V1D and ATP6V1H and ATP6V1F and ATP6V1G2 and ATP6V1E2 and ATP6V1A and ATP6V1B2 and ATP6V1C1) or (ATP6V1D and ATP6V1F and ATP6V1C2 and ATP6V1G2 and ATP6V1A and ATP6V1E2 and ATP6V1H and ATP6V1B2) or (ATP6V1D and ATP6V1F and ATP6V1G2 and ATP6V1H and ATP6V1E1 and ATP6V1C1 and ATP6V1A and ATP6V1B2) or (ATP6V1D and ATP6V1H and ATP6V1F and ATP6V1G2 and ATP6V1E1 and ATP6V1A and ATP6V1C1 and ATP6V1B2) or (ATP6V1D and ATP6V1H and ATP6V1F and ATP6V1G3 and ATP6V1E1 and ATP6V1B1 and ATP6V1A and ATP6V1C1) or (ATP6V1D and ATP6V1F and ATP6V1C2 and ATP6V1E2 and ATP6V1G3 and ATP6V1H and ATP6V1A and ATP6V1B2) or (ATP6V1D and ATP6V1F and ATP6V1G3 and ATP6V1E1 and ATP6V1B1 and ATP6V1A and ATP6V1H and ATP6V1C1) or (ATP6V1D and ATP6V1F and ATP6V1H and ATP6V1E1 and ATP6V1C2 and ATP6V1G2 and ATP6V1B1 and ATP6V1A) or (ATP6V1D and ATP6V1F and ATP6V1G2 and ATP6V1C1 and ATP6V1A and ATP6V1E2 and ATP6V1H and ATP6V1B2) or (ATP6V1D and ATP6V1H and ATP6V1F and ATP6V1A and ATP6V1E2 and ATP6V1G1 and ATP6V1C1 and ATP6V1B2) or (ATP6V1D and ATP6V1H and ATP6V1F and ATP6V1G2 and ATP6V1C2 and ATP6V1B1 and ATP6V1E2 and ATP6V1A) or (ATP6V1D and ATP6V1F and ATP6V1G2 and ATP6V1B1 and ATP6V1E1 and ATP6V1C1 and ATP6V1A and ATP6V1H) or (ATP6V1D and ATP6V1F and ATP6V1E2 and ATP6V1G3 and ATP6V1H and ATP6V1A and ATP6V1B2 and ATP6V1C1) or (ATP6V1D and ATP6V1H and ATP6V1F and ATP6V1G2 and ATP6V1E2 and ATP6V1C1 and ATP6V1A and ATP6V1B2) or (ATP6V1D and ATP6V1F and ATP6V1H and ATP6V1E1 and ATP6V1B1 and ATP6V1A and ATP6V1G3 and ATP6V1C1) or (ATP6V1D and ATP6V1H and ATP6V1F and ATP6V1G2 and ATP6V1E1 and ATP6V1C1 and ATP6V1B1 and ATP6V1A) or (ATP6V1D and ATP6V1F and ATP6V1E1 and ATP6V1A and ATP6V1H and ATP6V1G3 and ATP6V1C1 and ATP6V1B2) or (ATP6V1D and ATP6V1H and ATP6V1F and ATP6V1G2 and ATP6V1B1 and ATP6V1E2 and ATP6V1C1 and ATP6V1A) or (ATP6V1D and ATP6V1F and ATP6V1G2 and ATP6V1E2 and ATP6V1H and ATP6V1A and ATP6V1B2 and ATP6V1C1) or (ATP6V1D and ATP6V1H and ATP6V1F and ATP6V1B1 and ATP6V1A and ATP6V1E2 and ATP6V1G1 and ATP6V1C1) or (ATP6V1D and ATP6V1H and ATP6V1F and ATP6V1G2 and ATP6V1B1 and ATP6V1E2 and ATP6V1C1 and ATP6V1A) or (ATP6V1D and ATP6V1F and ATP6V1G3 and ATP6V1C2 and ATP6V1B1 and ATP6V1A and ATP6V1E2 and ATP6V1H) or (ATP6V1D and ATP6V1F and ATP6V1C2 and ATP6V1B1 and ATP6V1E2 and ATP6V1G3 and ATP6V1H and ATP6V1A) or (ATP6V1D and ATP6V1F and ATP6V1G2 and ATP6V1B1 and ATP6V1H and ATP6V1E1 and ATP6V1A and ATP6V1C1) or (ATP6V1D and ATP6V1H and ATP6V1F and ATP6V1G3 and ATP6V1E1 and ATP6V1C1 and ATP6V1A and ATP6V1B2) or (ATP6V1D and ATP6V1H and ATP6V1F and ATP6V1G3 and ATP6V1E2 and ATP6V1A and ATP6V1B2 and ATP6V1C1) or (ATP6V1D and ATP6V1F and ATP6V1G3 and ATP6V1E1 and ATP6V1A and ATP6V1H and ATP6V1C1 and ATP6V1B2) or (ATP6V1D and ATP6V1H and ATP6V1F and ATP6V1B1 and ATP6V1E2 and ATP6V1G3 and ATP6V1C1 and ATP6V1A) or (ATP6V1D and ATP6V1F and ATP6V1E2 and ATP6V1G3 and ATP6V1H and ATP6V1C1 and ATP6V1A and ATP6V1B2) or (ATP6V1D and ATP6V1F and ATP6V1C2 and ATP6V1G2 and ATP6V1B1 and ATP6V1E2 and ATP6V1H and ATP6V1A) or (ATP6V1D and ATP6V1H and ATP6V1F and ATP6V1G3 and ATP6V1E1 and ATP6V1C2 and ATP6V1A and ATP6V1B2) or (ATP6V1D and ATP6V1H and ATP6V1F and ATP6V1C2 and ATP6V1A and ATP6V1E2 and ATP6V1G1 and ATP6V1B2) or (ATP6V1D and ATP6V1F and ATP6V1C1 and ATP6V1G2 and ATP6V1A and ATP6V1E2 and ATP6V1H and ATP6V1B2) or (ATP6V1D and ATP6V1F and ATP6V1G3 and ATP6V1B1 and ATP6V1E2 and ATP6V1H and ATP6V1C1 and ATP6V1A) or (ATP6V1D and ATP6V1H and ATP6V1F and ATP6V1E1 and ATP6V1G2 and ATP6V1B1 and ATP6V1A and ATP6V1C1) or (ATP6V1D and ATP6V1F and ATP6V1H and ATP6V1G3 and ATP6V1E1 and ATP6V1C2 and ATP6V1A and ATP6V1B2) or (ATP6V1D and ATP6V1H and ATP6V1F and ATP6V1E1 and ATP6V1C1 and ATP6V1A and ATP6V1G3 and ATP6V1B2) or (ATP6V1D and ATP6V1H and ATP6V1F and ATP6V1G2 and ATP6V1E2 and ATP6V1C1 and ATP6V1A and ATP6V1B2) or (ATP6V1D and ATP6V1F and ATP6V1G2 and ATP6V1H and ATP6V1E1 and ATP6V1A and ATP6V1B2 and ATP6V1C1) or (ATP6V1D and ATP6V1F and ATP6V1G2 and ATP6V1E1 and ATP6V1C1 and ATP6V1A and ATP6V1H and ATP6V1B2) or (ATP6V1D and ATP6V1F and ATP6V1G2 and ATP6V1E2 and ATP6V1H and ATP6V1A and ATP6V1B2 and ATP6V1C1) or (ATP6V1D and ATP6V1F and ATP6V1G3 and ATP6V1E1 and ATP6V1C1 and ATP6V1A and ATP6V1H and ATP6V1B2) or (ATP6V1D and ATP6V1F and ATP6V1G3 and ATP6V1E2 and ATP6V1H and ATP6V1C1 and ATP6V1A and ATP6V1B2) or (ATP6V1D and ATP6V1F and ATP6V1E1 and ATP6V1C1 and ATP6V1A and ATP6V1H and ATP6V1G1 and ATP6V1B2) or (ATP6V1D and ATP6V1F and ATP6V1G2 and ATP6V1B1 and ATP6V1H and ATP6V1E1 and ATP6V1C1 and ATP6V1A) or (ATP6V1D and ATP6V1F and ATP6V1E1 and ATP6V1C2 and ATP6V1A and ATP6V1H and ATP6V1G3 and ATP6V1B2) or (ATP6V1D and ATP6V1H and ATP6V1F and ATP6V1E1 and ATP6V1C2 and ATP6V1A and ATP6V1G1 and ATP6V1B2) or (ATP6V1D and ATP6V1F and ATP6V1G3 and ATP6V1B1 and ATP6V1E2 and ATP6V1H and ATP6V1A and ATP6V1C1) or (ATP6V1D and ATP6V1F and ATP6V1H and ATP6V1G3 and ATP6V1E1 and ATP6V1B1 and ATP6V1A and ATP6V1C1) or (ATP6V1D and ATP6V1F and ATP6V1H and ATP6V1E1 and ATP6V1A and ATP6V1G3 and ATP6V1C1 and ATP6V1B2) or (ATP6V1D and ATP6V1F and ATP6V1A and ATP6V1E2 and ATP6V1H and ATP6V1G1 and ATP6V1C1 and ATP6V1B2) or (ATP6V1D and ATP6V1F and ATP6V1G2 and ATP6V1B1 and ATP6V1E2 and ATP6V1H and ATP6V1C1 and ATP6V1A) or (ATP6V1D and ATP6V1F and ATP6V1H and ATP6V1G3 and ATP6V1E1 and ATP6V1C1 and ATP6V1B1 and ATP6V1A) or (ATP6V1D and ATP6V1H and ATP6V1F and ATP6V1E1 and ATP6V1C2 and ATP6V1G2 and ATP6V1A and ATP6V1B2) or (ATP6V1D and ATP6V1F and ATP6V1G2 and ATP6V1B1 and ATP6V1H and ATP6V1E1 and ATP6V1A and ATP6V1C1) or (ATP6V1D and ATP6V1F and ATP6V1C2 and ATP6V1A and ATP6V1E2 and ATP6V1H and ATP6V1G1 and ATP6V1B2) or (ATP6V1D and ATP6V1H and ATP6V1F and ATP6V1E1 and ATP6V1C1 and ATP6V1A and ATP6V1G1 and ATP6V1B2) or (ATP6V1D and ATP6V1H and ATP6V1F and ATP6V1B1 and ATP6V1G3 and ATP6V1E1 and ATP6V1C1 and ATP6V1A) or (ATP6V1D and ATP6V1H and ATP6V1F and ATP6V1C1 and ATP6V1B1 and ATP6V1A and ATP6V1E2 and ATP6V1G1) or (ATP6V1D and ATP6V1F and ATP6V1E1 and ATP6V1C2 and ATP6V1B1 and ATP6V1A and ATP6V1H and ATP6V1G3) or (ATP6V1D and ATP6V1H and ATP6V1F and ATP6V1G2 and ATP6V1B1 and ATP6V1E2 and ATP6V1A and ATP6V1C1) or (ATP6V1D and ATP6V1H and ATP6V1F and ATP6V1C2 and ATP6V1B1 and ATP6V1A and ATP6V1E2 and ATP6V1G1) or (ATP6V1D and ATP6V1F and ATP6V1H and ATP6V1E1 and ATP6V1C2 and ATP6V1A and ATP6V1G3 and ATP6V1B2) or (ATP6V1D and ATP6V1F and ATP6V1C2 and ATP6V1A and ATP6V1E2 and ATP6V1H and ATP6V1G3 and ATP6V1B2) or (ATP6V1D and ATP6V1F and ATP6V1G2 and ATP6V1H and ATP6V1E1 and ATP6V1A and ATP6V1B2 and ATP6V1C1) or (ATP6V1D and ATP6V1F and ATP6V1G2 and ATP6V1H and ATP6V1E1 and ATP6V1C2 and ATP6V1A and ATP6V1B2) or (ATP6V1D and ATP6V1F and ATP6V1G3 and ATP6V1C2 and ATP6V1A and ATP6V1E2 and ATP6V1H and ATP6V1B2) or (ATP6V1D and ATP6V1F and ATP6V1E1 and ATP6V1C1 and ATP6V1A and ATP6V1H and ATP6V1G3 and ATP6V1B2) or (ATP6V1D and ATP6V1H and ATP6V1F and ATP6V1G3 and ATP6V1B1 and ATP6V1E2 and ATP6V1C1 and ATP6V1A) or (ATP6V1D and ATP6V1F and ATP6V1H and ATP6V1C2 and ATP6V1B1 and ATP6V1A and ATP6V1E2 and ATP6V1G1) or (ATP6V1D and ATP6V1H and ATP6V1F and ATP6V1E2 and ATP6V1G3 and ATP6V1A and ATP6V1B2 and ATP6V1C1) or (ATP6V1D and ATP6V1H and ATP6V1F and ATP6V1C2 and ATP6V1E2 and ATP6V1G3 and ATP6V1A and ATP6V1B2) or (ATP6V1D and ATP6V1F and ATP6V1B1 and ATP6V1G1 and ATP6V1H and ATP6V1E1 and ATP6V1C1 and ATP6V1A) or (ATP6V1D and ATP6V1H and ATP6V1F and ATP6V1E1 and ATP6V1C1 and ATP6V1B1 and ATP6V1A and ATP6V1G1) or (ATP6V1D and ATP6V1F and ATP6V1G2 and ATP6V1B1 and ATP6V1A and ATP6V1E2 and ATP6V1H and ATP6V1C1) or (ATP6V1D and ATP6V1F and ATP6V1H and ATP6V1G3 and ATP6V1E1 and ATP6V1C2 and ATP6V1B1 and ATP6V1A) or (ATP6V1D and ATP6V1F and ATP6V1B1 and ATP6V1G1 and ATP6V1H and ATP6V1E1 and ATP6V1A and ATP6V1C1) or (ATP6V1D and ATP6V1F and ATP6V1G1 and ATP6V1H and ATP6V1E1 and ATP6V1A and ATP6V1B2 and ATP6V1C1) or (ATP6V1D and ATP6V1F and ATP6V1E1 and ATP6V1C2 and ATP6V1B1 and ATP6V1A and ATP6V1H and ATP6V1G1) or (ATP6V1D and ATP6V1H and ATP6V1F and ATP6V1G2 and ATP6V1C2 and ATP6V1E2 and ATP6V1A and ATP6V1B2) or (ATP6V1D and ATP6V1F and ATP6V1E1 and ATP6V1C2 and ATP6V1G2 and ATP6V1B1 and ATP6V1A and ATP6V1H) or (ATP6V1D and ATP6V1F and ATP6V1B1 and ATP6V1E2 and ATP6V1G3 and ATP6V1H and ATP6V1A and ATP6V1C1) or (ATP6V1D and ATP6V1F and ATP6V1B1 and ATP6V1G3 and ATP6V1E1 and ATP6V1C1 and ATP6V1A and ATP6V1H) or (ATP6V1D and ATP6V1H and ATP6V1F and ATP6V1G3 and ATP6V1C2 and ATP6V1B1 and ATP6V1E2 and ATP6V1A) or (ATP6V1D and ATP6V1H and ATP6V1F and ATP6V1E1 and ATP6V1B1 and ATP6V1A and ATP6V1G3 and ATP6V1C1) or (ATP6V1D and ATP6V1H and ATP6V1F and ATP6V1G3 and ATP6V1E2 and ATP6V1C1 and ATP6V1A and ATP6V1B2) or (ATP6V1D and ATP6V1F and ATP6V1E1 and ATP6V1B1 and ATP6V1A and ATP6V1H and ATP6V1G1 and ATP6V1C1) or (ATP6V1D and ATP6V1F and ATP6V1G2 and ATP6V1C2 and ATP6V1B1 and ATP6V1E2 and ATP6V1H and ATP6V1A) or (ATP6V1D and ATP6V1F and ATP6V1H and ATP6V1E1 and ATP6V1C1 and ATP6V1A and ATP6V1G3 and ATP6V1B2) or (ATP6V1D and ATP6V1F and ATP6V1C2 and ATP6V1G2 and ATP6V1E2 and ATP6V1H and ATP6V1A and ATP6V1B2) or (ATP6V1D and ATP6V1F and ATP6V1G2 and ATP6V1B1 and ATP6V1E2 and ATP6V1H and ATP6V1A and ATP6V1C1) or (ATP6V1D and ATP6V1H and ATP6V1F and ATP6V1E1 and ATP6V1A and ATP6V1G1 and ATP6V1C1 and ATP6V1B2) or (ATP6V1D and ATP6V1F and ATP6V1G2 and ATP6V1B1 and ATP6V1A and ATP6V1E2 and ATP6V1H and ATP6V1C1) or (ATP6V1D and ATP6V1F and ATP6V1G2 and ATP6V1B1 and ATP6V1H and ATP6V1E1 and ATP6V1C1 and ATP6V1A) or (ATP6V1D and ATP6V1H and ATP6V1F and ATP6V1G2 and ATP6V1E1 and ATP6V1C1 and ATP6V1A and ATP6V1B2) or (ATP6V1D and ATP6V1F and ATP6V1G2 and ATP6V1H and ATP6V1E1 and ATP6V1C1 and ATP6V1A and ATP6V1B2) or (ATP6V1D and ATP6V1F and ATP6V1G3 and ATP6V1C1 and ATP6V1A and ATP6V1E2 and ATP6V1H and ATP6V1B2) or (ATP6V1D and ATP6V1H and ATP6V1F and ATP6V1G3 and ATP6V1E1 and ATP6V1A and ATP6V1C1 and ATP6V1B2) or (ATP6V1D and ATP6V1F and ATP6V1G2 and ATP6V1C2 and ATP6V1A and ATP6V1E2 and ATP6V1H and ATP6V1B2) or (ATP6V1D and ATP6V1F and ATP6V1G3 and ATP6V1E2 and ATP6V1H and ATP6V1A and ATP6V1B2 and ATP6V1C1) or (ATP6V1D and ATP6V1F and ATP6V1G2 and ATP6V1E1 and ATP6V1A and ATP6V1H and ATP6V1B2 and ATP6V1C1) or (ATP6V1D and ATP6V1F and ATP6V1G2 and ATP6V1B1 and ATP6V1E1 and ATP6V1A and ATP6V1H and ATP6V1C1) or (ATP6V1D and ATP6V1F and ATP6V1H and ATP6V1C2 and ATP6V1A and ATP6V1E2 and ATP6V1G1 and ATP6V1B2) or (ATP6V1D and ATP6V1F and ATP6V1G3 and ATP6V1C1 and ATP6V1B1 and ATP6V1A and ATP6V1E2 and ATP6V1H) or (ATP6V1D and ATP6V1H and ATP6V1F and ATP6V1G2 and ATP6V1B1 and ATP6V1E2 and ATP6V1A and ATP6V1C1) or (ATP6V1D and ATP6V1F and ATP6V1G3 and ATP6V1A and ATP6V1E2 and ATP6V1H and ATP6V1C1 and ATP6V1B2) or (ATP6V1D and ATP6V1F and ATP6V1G3 and ATP6V1E1 and ATP6V1C1 and ATP6V1B1 and ATP6V1A and ATP6V1H) or (ATP6V1D and ATP6V1H and ATP6V1F and ATP6V1G3 and ATP6V1E1 and ATP6V1C2 and ATP6V1B1 and ATP6V1A) or (ATP6V1D and ATP6V1F and ATP6V1H and ATP6V1G3 and ATP6V1E1 and ATP6V1A and ATP6V1C1 and ATP6V1B2) or (ATP6V1D and ATP6V1H and ATP6V1F and ATP6V1G2 and ATP6V1E2 and ATP6V1A and ATP6V1B2 and ATP6V1C1) or (ATP6V1D and ATP6V1F and ATP6V1H and ATP6V1B1 and ATP6V1A and ATP6V1E2 and ATP6V1G1 and ATP6V1C1) or (ATP6V1D and ATP6V1F and ATP6V1H and ATP6V1G3 and ATP6V1E1 and ATP6V1C1 and ATP6V1A and ATP6V1B2) or (ATP6V1D and ATP6V1F and ATP6V1E1 and ATP6V1C2 and ATP6V1G2 and ATP6V1A and ATP6V1H and ATP6V1B2) or (ATP6V1D and ATP6V1F and ATP6V1C1 and ATP6V1G2 and ATP6V1B1 and ATP6V1A and ATP6V1E2 and ATP6V1H) or (ATP6V1D and ATP6V1H and ATP6V1F and ATP6V1G3 and ATP6V1C2 and ATP6V1E2 and ATP6V1A and ATP6V1B2) or (ATP6V1D and ATP6V1F and ATP6V1H and ATP6V1E1 and ATP6V1C2 and ATP6V1B1 and ATP6V1A and ATP6V1G3) or (ATP6V1D and ATP6V1H and ATP6V1F and ATP6V1E1 and ATP6V1C2 and ATP6V1B1 and ATP6V1A and ATP6V1G1) or (ATP6V1D and ATP6V1F and ATP6V1C1 and ATP6V1A and ATP6V1E2 and ATP6V1H and ATP6V1G3 and ATP6V1B2) or (ATP6V1D and ATP6V1F and ATP6V1E1 and ATP6V1A and ATP6V1H and ATP6V1G1 and ATP6V1C1 and ATP6V1B2) or (ATP6V1D and ATP6V1H and ATP6V1F and ATP6V1G2 and ATP6V1E1 and ATP6V1B1 and ATP6V1A and ATP6V1C1) or (ATP6V1D and ATP6V1F and ATP6V1G2 and ATP6V1H and ATP6V1E1 and ATP6V1C2 and ATP6V1B1 and ATP6V1A) or (ATP6V1D and ATP6V1F and ATP6V1C1 and ATP6V1A and ATP6V1E2 and ATP6V1H and ATP6V1G1 and ATP6V1B2) or (ATP6V1D and ATP6V1F and ATP6V1B1 and ATP6V1A and ATP6V1E2 and ATP6V1H and ATP6V1G1 and ATP6V1C1) or (ATP6V1D and ATP6V1F and ATP6V1G2 and ATP6V1E2 and ATP6V1H and ATP6V1C1 and ATP6V1A and ATP6V1B2) or (ATP6V1D and ATP6V1H and ATP6V1F and ATP6V1E1 and ATP6V1C2 and ATP6V1G2 and ATP6V1B1 and ATP6V1A) or (ATP6V1D and ATP6V1H and ATP6V1F and ATP6V1E2 and ATP6V1G3 and ATP6V1C1 and ATP6V1A and ATP6V1B2) or (ATP6V1D and ATP6V1F and ATP6V1E1 and ATP6V1B1 and ATP6V1A and ATP6V1H and ATP6V1G3 and ATP6V1C1) or (ATP6V1D and ATP6V1H and ATP6V1F and ATP6V1C1 and ATP6V1A and ATP6V1E2 and ATP6V1G1 and ATP6V1B2) or (ATP6V1D and ATP6V1F and ATP6V1G2 and ATP6V1E1 and ATP6V1C1 and ATP6V1A and ATP6V1H and ATP6V1B2) or (ATP6V1D and ATP6V1F and ATP6V1G1 and ATP6V1H and ATP6V1E1 and ATP6V1C1 and ATP6V1A and ATP6V1B2) or (ATP6V1D and ATP6V1H and ATP6V1F and ATP6V1E1 and ATP6V1C1 and ATP6V1G2 and ATP6V1B1 and ATP6V1A) or (ATP6V1D and ATP6V1F and ATP6V1G3 and ATP6V1B1 and ATP6V1A and ATP6V1E2 and ATP6V1H and ATP6V1C1) or (ATP6V1D and ATP6V1F and ATP6V1G3 and ATP6V1E1 and ATP6V1C2 and ATP6V1A and ATP6V1H and ATP6V1B2) or (ATP6V1D and ATP6V1F and ATP6V1G2 and ATP6V1A and ATP6V1E2 and ATP6V1H and ATP6V1C1 and ATP6V1B2) or (ATP6V1D and ATP6V1F and ATP6V1G2 and ATP6V1C2 and ATP6V1E2 and ATP6V1H and ATP6V1A and ATP6V1B2) or (ATP6V1D and ATP6V1F and ATP6V1H and ATP6V1C1 and ATP6V1B1 and ATP6V1A and ATP6V1E2 and ATP6V1G1) or (ATP6V1D and ATP6V1H and ATP6V1F and ATP6V1E1 and ATP6V1C2 and ATP6V1A and ATP6V1G3 and ATP6V1B2) or (ATP6V1D and ATP6V1H and ATP6V1F and ATP6V1C2 and ATP6V1G2 and ATP6V1B1 and ATP6V1E2 and ATP6V1A) or (ATP6V1D and ATP6V1F and ATP6V1G2 and ATP6V1E1 and ATP6V1A and ATP6V1H and ATP6V1B2 and ATP6V1C1) or (ATP6V1D and ATP6V1F and ATP6V1G2 and ATP6V1C2 and ATP6V1B1 and ATP6V1A and ATP6V1E2 and ATP6V1H) or (ATP6V1D and ATP6V1F and ATP6V1H and ATP6V1E1 and ATP6V1C2 and ATP6V1A and ATP6V1G1 and ATP6V1B2) or (ATP6V1D and ATP6V1F and ATP6V1C2 and ATP6V1G2 and ATP6V1B1 and ATP6V1A and ATP6V1E2 and ATP6V1H) or (ATP6V1D and ATP6V1H and ATP6V1F and ATP6V1C2 and ATP6V1G2 and ATP6V1E2 and ATP6V1A and ATP6V1B2) or (ATP6V1D and ATP6V1F and ATP6V1B1 and ATP6V1E2 and ATP6V1G3 and ATP6V1H and ATP6V1C1 and ATP6V1A) or (ATP6V1D and ATP6V1F and ATP6V1H and ATP6V1E1 and ATP6V1C2 and ATP6V1G2 and ATP6V1A and ATP6V1B2) or (ATP6V1D and ATP6V1F and ATP6V1G2 and ATP6V1E1 and ATP6V1C2 and ATP6V1B1 and ATP6V1A and ATP6V1H) or (ATP6V1D and ATP6V1H and ATP6V1F and ATP6V1E1 and ATP6V1C1 and ATP6V1G2 and ATP6V1A and ATP6V1B2) or (ATP6V1D and ATP6V1F and ATP6V1H and ATP6V1A and ATP6V1E2 and ATP6V1G1 and ATP6V1C1 and ATP6V1B2) or (ATP6V1D and ATP6V1F and ATP6V1G2 and ATP6V1E2 and ATP6V1H and ATP6V1C1 and ATP6V1A and ATP6V1B2) or (ATP6V1D and ATP6V1F and ATP6V1G2 and ATP6V1B1 and ATP6V1E2 and ATP6V1H and ATP6V1A and ATP6V1C1) or (ATP6V1D and ATP6V1F and ATP6V1G2 and ATP6V1B1 and ATP6V1E2 and ATP6V1H and ATP6V1C1 and ATP6V1A) or (ATP6V1D and ATP6V1F and ATP6V1C1 and ATP6V1B1 and ATP6V1A and ATP6V1E2 and ATP6V1H and ATP6V1G3) or (ATP6V1D and ATP6V1F and ATP6V1G2 and ATP6V1E1 and ATP6V1C2 and ATP6V1A and ATP6V1H and ATP6V1B2) or (ATP6V1D and ATP6V1F and ATP6V1H and ATP6V1C1 and ATP6V1A and ATP6V1E2 and ATP6V1G1 and ATP6V1B2) or (ATP6V1D and ATP6V1F and ATP6V1G3 and ATP6V1C2 and ATP6V1E2 and ATP6V1H and ATP6V1A and ATP6V1B2) or (ATP6V1D and ATP6V1F and ATP6V1C1 and ATP6V1B1 and ATP6V1A and ATP6V1E2 and ATP6V1H and ATP6V1G1) or (ATP6V1D and ATP6V1F and ATP6V1E1 and ATP6V1C1 and ATP6V1B1 and ATP6V1A and ATP6V1H and ATP6V1G1) or (ATP6V1D and ATP6V1H and ATP6V1F and ATP6V1G2 and ATP6V1E1 and ATP6V1C2 and ATP6V1B1 and ATP6V1A) or (ATP6V1D and ATP6V1F and ATP6V1C2 and ATP6V1B1 and ATP6V1A and ATP6V1E2 and ATP6V1H and ATP6V1G1) or (ATP6V1D and ATP6V1F and ATP6V1G3 and ATP6V1E1 and ATP6V1C2 and ATP6V1B1 and ATP6V1A and ATP6V1H) or (ATP6V1D and ATP6V1F and ATP6V1G2 and ATP6V1B1 and ATP6V1E1 and ATP6V1A and ATP6V1H and ATP6V1C1) or (ATP6V1D and ATP6V1H and ATP6V1F and ATP6V1E1 and ATP6V1G2 and ATP6V1A and ATP6V1C1 and ATP6V1B2) or (ATP6V1D and ATP6V1H and ATP6V1F and ATP6V1B1 and ATP6V1E2 and ATP6V1G3 and ATP6V1A and ATP6V1C1) or (ATP6V1D and ATP6V1F and ATP6V1G2 and ATP6V1A and ATP6V1E2 and ATP6V1H and ATP6V1C1 and ATP6V1B2) or (ATP6V1D and ATP6V1H and ATP6V1F and ATP6V1C2 and ATP6V1B1 and ATP6V1E2 and ATP6V1G3 and ATP6V1A) or (ATP6V1D and ATP6V1H and ATP6V1F and ATP6V1G3 and ATP6V1B1 and ATP6V1E2 and ATP6V1A and ATP6V1C1) or (ATP6V1D and ATP6V1F and ATP6V1A and ATP6V1E2 and ATP6V1H and ATP6V1G3 and ATP6V1C1 and ATP6V1B2) or (ATP6V1D and ATP6V1F and ATP6V1G2 and ATP6V1C1 and ATP6V1B1 and ATP6V1A and ATP6V1E2 and ATP6V1H) or (ATP6V1D and ATP6V1H and ATP6V1F and ATP6V1E1 and ATP6V1C2 and ATP6V1B1 and ATP6V1A and ATP6V1G3) or (ATP6V1D and ATP6V1H and ATP6V1F and ATP6V1E1 and ATP6V1B1 and ATP6V1A and ATP6V1G1 and ATP6V1C1) or (ATP6V1D and ATP6V1H and ATP6V1F and ATP6V1E1 and ATP6V1A and ATP6V1G3 and ATP6V1C1 and ATP6V1B2) or (ATP6V1D and ATP6V1F and ATP6V1H and ATP6V1E1 and ATP6V1C2 and ATP6V1B1 and ATP6V1A and ATP6V1G1) or (ATP6V1D and ATP6V1F and ATP6V1B1 and ATP6V1A and ATP6V1E2 and ATP6V1H and ATP6V1G3 and ATP6V1C1) or (ATP6V1D and ATP6V1F and ATP6V1C2 and ATP6V1B1 and ATP6V1A and ATP6V1E2 and ATP6V1H and ATP6V1G3) or (ATP6V1D and ATP6V1H and ATP6V1F and ATP6V1G3 and ATP6V1E1 and ATP6V1C1 and ATP6V1B1 and ATP6V1A) or (ATP6V1D and ATP6V1F and ATP6V1G2 and ATP6V1B1 and ATP6V1E1 and ATP6V1C1 and ATP6V1A and ATP6V1H) or (ATP6V1D and ATP6V1H and ATP6V1F and ATP6V1G2 and ATP6V1E1 and ATP6V1C2 and ATP6V1A and ATP6V1B2) or (ATP6V1D and ATP6V1F and ATP6V1B1 and ATP6V1G3 and ATP6V1H and ATP6V1E1 and ATP6V1C1 and ATP6V1A)) | -
Stomach_PSFLIPm | Stomach_h2o [cytosol] + Stomach_atp [cytosol] + Stomach_ps_hs [cytosol] → Stomach_h [cytosol] + Stomach_adp [cytosol] + Stomach_pi [cytosol] + Stomach_ps_hs [mitochondrion] | several | - | ATP8A1 or ATP10A | -
Stomach_RIBFLVt3 | Stomach_h2o [cytosol] + Stomach_atp [cytosol] + Stomach_ribflv [extracellular space] → Stomach_h [cytosol] + Stomach_adp [cytosol] + Stomach_pi [cytosol] + Stomach_ribflv [cytosol] | several | - | SLC52A3 | -
Stomach_r1106 | Stomach_ribflv [extracellular space] ⇌ Stomach_ribflv [cytosol] | several | - | - | -
Stomach_RIBFLVte | Stomach_h2o [cytosol] + Stomach_atp [cytosol] + Stomach_ribflv [cytosol] → Stomach_h [cytosol] + Stomach_adp [cytosol] + Stomach_pi [cytosol] + Stomach_ribflv [extracellular space] | several | - | SLC52A2 or SLC52A1 | -
Stomach_r1116 | Stomach_atp [cytosol] ⇌ Stomach_atp [extracellular space] | several | - | - | -
Stomach_DCSPTN1COAtxc | Stomach_h2o [cytosol] + Stomach_atp [cytosol] + Stomach_dcsptn1coa [cytosol] → Stomach_h [cytosol] + Stomach_adp [cytosol] + Stomach_pi [cytosol] + Stomach_dcsptn1coa [compartment x] | several | - | ABCD1 and ABCD2 | -
Stomach_DCSPTN1COAtx | Stomach_dcsptn1coa [cytosol] ⇌ Stomach_dcsptn1coa [compartment x] | several | - | - | -
Stomach_DOCO13EFATP | Stomach_atp [cytosol] + Stomach_coa [cytosol] + Stomach_doco13ac [extracellular space] → Stomach_amp [cytosol] + Stomach_ppi [cytosol] + Stomach_doco13ecoa [cytosol] | several | - | SLC27A1 or SLC27A2 or SLC27A3 or SLC27A4 or SLC27A5 or SLC27A6 | -
Stomach_PRISTCOAtcx | Stomach_h2o [cytosol] + Stomach_atp [cytosol] + Stomach_pristcoa [cytosol] → Stomach_h [cytosol] + Stomach_adp [cytosol] + Stomach_pi [cytosol] + Stomach_pristcoa [compartment x] | several | - | ABCD3 | -
Stomach_PRISTCOAtx | Stomach_pristcoa [compartment x] ⇌ Stomach_pristcoa [cytosol] | several | - | - | -
Stomach_VITEtl | Stomach_h2o [cytosol] + Stomach_atp [cytosol] + Stomach_avite1 [cytosol] → Stomach_h [cytosol] + Stomach_adp [cytosol] + Stomach_pi [cytosol] + Stomach_avite1 [extracellular space] | several | - | ABCA1 | -
Stomach_AVITE1t | Stomach_avite1 [extracellular space] → Stomach_avite1 [cytosol] | several | - | SCARB1 and NPC1L1 | -
Stomach_CHSTEROLt | Stomach_h2o [cytosol] + Stomach_atp [cytosol] + Stomach_chsterol [cytosol] → Stomach_h [cytosol] + Stomach_adp [cytosol] + Stomach_pi [cytosol] + Stomach_chsterol [extracellular space] | several | - | STARD3 | -
Stomach_r1050 | Stomach_chsterol [extracellular space] ⇌ Stomach_chsterol [cytosol] | several | - | - | -
Stomach_CHSTEROLt3 | Stomach_chsterol [cytosol] ⇌ Stomach_chsterol [mitochondrion] | several | - | - | -
Stomach_CHSTEROLt1 | Stomach_chsterol [compartment l] ⇌ Stomach_chsterol [mitochondrion] | several | - | STARD3 | -
Stomach_CHSTEROLtrc | Stomach_chsterol [endoplasmic reticulum] ⇌ Stomach_chsterol [cytosol] | several | - | - | -
Stomach_CE7172ATP | Stomach_h2o [cytosol] + Stomach_atp [cytosol] + Stomach_CE7172 [cytosol] → Stomach_h [cytosol] + Stomach_adp [cytosol] + Stomach_pi [cytosol] + Stomach_CE7172 [extracellular space] | several | - | - | -
Stomach_ESTRIOLATP | Stomach_h2o [cytosol] + Stomach_atp [cytosol] + Stomach_estriol [cytosol] → Stomach_h [cytosol] + Stomach_adp [cytosol] + Stomach_pi [cytosol] + Stomach_estriol [extracellular space] | several | - | - | -
Stomach_NORMETEVESSte | 2 Stomach_h2o [cytosol] + 2 Stomach_atp [cytosol] + 3 Stomach_normete_L [cytosol] → 2 Stomach_h [cytosol] + 2 Stomach_adp [cytosol] + 2 Stomach_pi [cytosol] + 3 Stomach_normete_L [extracellular space] | several | - | - | -
Stomach_XOL7AH3ATP | Stomach_h2o [cytosol] + Stomach_atp [cytosol] + Stomach_xol7ah3 [cytosol] → Stomach_h [cytosol] + Stomach_adp [cytosol] + Stomach_pi [cytosol] + Stomach_xol7ah3 [extracellular space] | several | - | ABCB11 or ABCC3 or ABCC11 | -
Stomach_AK2LGCHOLABCt | Stomach_h2o [cytosol] + Stomach_atp [cytosol] + Stomach_ak2lgchol_hs [cytosol] → Stomach_h [cytosol] + Stomach_adp [cytosol] + Stomach_pi [cytosol] + Stomach_ak2lgchol_hs [extracellular space] | several | - | ABCB4 or ABCA1 or ATP8B1 or ATP8B2 or ATP10A | -
Stomach_PE14_HSABCt | Stomach_h2o [cytosol] + Stomach_atp [cytosol] + Stomach_pe14_hs [cytosol] → Stomach_h [cytosol] + Stomach_adp [cytosol] + Stomach_pi [cytosol] + Stomach_pe14_hs [extracellular space] | several | - | ATP11A or ATP11C | -
Stomach_EIC21114TRte | Stomach_h2o [cytosol] + Stomach_atp [cytosol] + Stomach_eic21114tr [cytosol] → Stomach_h [cytosol] + Stomach_adp [cytosol] + Stomach_pi [cytosol] + Stomach_eic21114tr [extracellular space] | several | - | - | -
Stomach_PRGNLONEte | Stomach_h2o [cytosol] + Stomach_atp [cytosol] + Stomach_prgnlone [cytosol] → Stomach_h [cytosol] + Stomach_adp [cytosol] + Stomach_pi [cytosol] + Stomach_prgnlone [extracellular space] | several | - | ABCB1 | -
Stomach_ANDRSTANDRtr | Stomach_h2o [cytosol] + Stomach_atp [cytosol] + Stomach_andrstandn [endoplasmic reticulum] → Stomach_h [cytosol] + Stomach_adp [cytosol] + Stomach_pi [cytosol] + Stomach_andrstandn [cytosol] | several | - | - | -
Stomach_CE5025t | Stomach_h2o [cytosol] + Stomach_atp [cytosol] + Stomach_CE5025 [cytosol] → Stomach_h [cytosol] + Stomach_adp [cytosol] + Stomach_pi [cytosol] + Stomach_CE5025 [extracellular space] | several | - | RALBP1 or ABCC1 | -
Stomach_ATPtg | Stomach_atp [cytosol] + Stomach_adp [Golgi apparatus] → Stomach_adp [cytosol] + Stomach_atp [Golgi apparatus] | several | - | - | -
Stomach_GLUSIDEtg | Stomach_h2o [Golgi apparatus] + Stomach_atp [Golgi apparatus] + Stomach_gluside_hs [extracellular space] → Stomach_h [Golgi apparatus] + Stomach_gluside_hs [Golgi apparatus] + Stomach_pi [Golgi apparatus] + Stomach_adp [Golgi apparatus] | several | - | - | -
Stomach_CERT2gt | Stomach_gluside_hs [cytosol] ⇌ Stomach_gluside_hs [Golgi apparatus] | several | - | CERT1 | -
Stomach_PItg | Stomach_pi [Golgi apparatus] → Stomach_pi [cytosol] | several | - | - | -
Stomach_SCP21cx | Stomach_h2o [cytosol] + Stomach_atp [cytosol] + Stomach_phytcoa [cytosol] → Stomach_h [cytosol] + Stomach_adp [cytosol] + Stomach_pi [cytosol] + Stomach_phytcoa [compartment x] | several | - | ABCD3 | -
Stomach_LINOFATPtc | Stomach_atp [cytosol] + Stomach_coa [cytosol] + Stomach_lnlc [extracellular space] → Stomach_amp [cytosol] + Stomach_ppi [cytosol] + Stomach_lnlccoa [cytosol] | several | - | SLC27A4 | -
Stomach_PCHOLN203_HSABCt | Stomach_h2o [cytosol] + Stomach_atp [cytosol] + Stomach_pcholn203_hs [cytosol] → Stomach_h [cytosol] + Stomach_adp [cytosol] + Stomach_pi [cytosol] + Stomach_pcholn203_hs [extracellular space] | several | - | ABCB4 or ABCA1 or ATP8B1 or ATP8B2 or ATP10A | -
Stomach_PEDH203_HSABCt | Stomach_h2o [cytosol] + Stomach_atp [cytosol] + Stomach_pedh203_hs [cytosol] → Stomach_h [cytosol] + Stomach_adp [cytosol] + Stomach_pi [cytosol] + Stomach_pedh203_hs [extracellular space] | several | - | ATP11A or ATP11C | -
Stomach_PEDH203_HSt1e | Stomach_pedh203_hs [extracellular space] → Stomach_pedh203_hs [cytosol] | several | - | - | -
Stomach_EX_pedh203_hs(e)_[bc] | Stomach_pedh203_hs [extracellular space] ⇌ pedh203_hs [bc] | several | - | - | -
Kidney_EX_pedh203_hs(e)_[bc] | pedh203_hs [bc] → Kidney_pedh203_hs [extracellular space] | several | - | - | -
Kidney_EX_pedh203_hs(e)_[u] | Kidney_pedh203_hs [extracellular space] → pedh203_hs [compartment u] | several | - | - | -
Kidney_EX_pedh203_hs(e)_[bcK] | Kidney_pedh203_hs [extracellular space] → Kidney_pedh203_hs [bcK] | several | - | - | -
Kidney_EX_pedh203_hs[bcK]_[bc] | Kidney_pedh203_hs [bcK] → pedh203_hs [bc] | several | - | - | -
Colon_EX_pedh203_hs(e)_[bc] | pedh203_hs [bc] → Colon_pedh203_hs [extracellular space] | several | - | - | -
Liver_EX_pedh203_hs(e)_[bc] | Liver_pedh203_hs [extracellular space] ⇌ pedh203_hs [bc] | several | - | - | -
Bcells_EX_pedh203_hs(e)_[bc] | Bcells_pedh203_hs [extracellular space] ⇌ pedh203_hs [bc] | several | - | - | -
CD4Tcells_EX_pedh203_hs(e)_[bc] | CD4Tcells_pedh203_hs [extracellular space] ⇌ pedh203_hs [bc] | several | - | - | -
Stomach_PRISTte | Stomach_h2o [cytosol] + Stomach_atp [cytosol] + Stomach_prist [cytosol] → Stomach_h [cytosol] + Stomach_adp [cytosol] + Stomach_pi [cytosol] + Stomach_prist [extracellular space] | several | - | - | -
Stomach_H2Otm | Stomach_h2o [cytosol] ⇌ Stomach_h2o [mitochondrion] | several | - | AQP8 | -
Stomach_O2Stm | Stomach_o2s [cytosol] ⇌ Stomach_o2s [mitochondrion] | several | - | - | -
Stomach_O2tp | Stomach_o2 [cytosol] ⇌ Stomach_o2 [compartment x] | several | - | - | -
Testis_EX_o2(e)_[bc] | RBC_o2 [bc] → Testis_o2 [extracellular space] | several | - | - | -
Testis_O2t | Testis_o2 [extracellular space] ⇌ Testis_o2 [cytosol] | several | - | - | -
Testis_O2ter | Testis_o2 [cytosol] ⇌ Testis_o2 [endoplasmic reticulum] | several | - | - | -
Testis_O2tm | Testis_o2 [cytosol] ⇌ Testis_o2 [mitochondrion] | several | - | - | -
Testis_CYOOm3 | Testis_o2 [mitochondrion] + 7.92 Testis_h [mitochondrion] + 4 Testis_focytC [mitochondrion] → 1.96 Testis_h2o [mitochondrion] + 4 Testis_ficytC [mitochondrion] + 0.02 Testis_o2s [mitochondrion] + 4 Testis_h [compartment i] | several | - | COX8A and COX7A2 and COX5B and COX4I1 and COX8C and COX7A2L and COX7C and MT-CO1 and COX7B and COX6A2 and COX6C and MT-CO2 and COX5A and COX6B2 and MT-CO3 and COX7B2 and COX7A1 and COX6B1 and COX4I2 and COX6A1 | -
Testis_SULFOX | Testis_h2o [cytosol] + Testis_so3 [cytosol] + 2 Testis_ficytC [mitochondrion] → 2 Testis_h [cytosol] + 2 Testis_focytC [mitochondrion] + Testis_so4 [cytosol] | several | - | SUOX | -
Testis_CYOOm2 | Testis_o2 [mitochondrion] + 8 Testis_h [mitochondrion] + 4 Testis_focytC [mitochondrion] → 2 Testis_h2o [mitochondrion] + 4 Testis_ficytC [mitochondrion] + 4 Testis_h [compartment i] | several | - | (UQCRC1 and UQCRH and MT-CYB and UQCR11 and UQCR10 and UQCRC2 and CYC1 and UQCRFS1 and UQCRQ and UQCRB and COX6A1 and COX7A2 and COX6B1 and COX7C and COX4I1 and COX7B and COX5B and COX6A2 and COX6C and COX7B2 and COX8A and COX5A and COX8C) or (UQCRC1 and UQCRH and UQCR10 and UQCR11 and MT-CYB and UQCRC2 and UQCRFS1 and CYC1 and UQCRQ and UQCRB and COX6A1 and COX7A2 and COX6B1 and COX7C and COX4I1 and COX7B and COX5B and COX6A2 and COX6C and COX7B2 and COX8A and COX5A and COX8C) | -
Testis_HMR_3859 | 2 Testis_ficytC [mitochondrion] + Testis_lac_D [cytosol] → 2 Testis_h [cytosol] + Testis_pyr [cytosol] + 2 Testis_focytC [mitochondrion] | several | - | LDHD or CYB5D1 | -
Testis_3MOBt2im | Testis_h [cytosol] + Testis_3mob [cytosol] → Testis_h [mitochondrion] + Testis_3mob [mitochondrion] | several | - | - | -
Testis_ACACt2m | Testis_h [cytosol] + Testis_acac [cytosol] ⇌ Testis_h [mitochondrion] + Testis_acac [mitochondrion] | several | - | SLC16A1 | -
Testis_ACETONEt2m | Testis_h [cytosol] + Testis_acetone [cytosol] ⇌ Testis_h [mitochondrion] + Testis_acetone [mitochondrion] | several | - | SLC16A1 | -
Testis_ARGtm | Testis_h [mitochondrion] + Testis_arg_L [cytosol] ⇌ Testis_h [cytosol] + Testis_arg_L [mitochondrion] | several | - | SLC25A2 or SLC25A15 | -
Testis_ACNAMlt | Testis_h [cytosol] + Testis_acnam [cytosol] ⇌ Testis_h [compartment l] + Testis_acnam [compartment l] | several | - | SLC17A5 | -
Testis_GLCURtly | Testis_h [cytosol] + Testis_glcur [cytosol] ⇌ Testis_h [compartment l] + Testis_glcur [compartment l] | several | - | SLC17A5 | -
Testis_IDOURtly | Testis_h [cytosol] + Testis_idour [cytosol] ⇌ Testis_h [compartment l] + Testis_idour [compartment l] | several | - | SLC17A5 | -
Testis_BHBtm | Testis_h [cytosol] + Testis_bhb [cytosol] ⇌ Testis_h [mitochondrion] + Testis_bhb [mitochondrion] | several | - | - | -
Testis_GLUt2m | Testis_h [cytosol] + Testis_glu_L [cytosol] ⇌ Testis_h [mitochondrion] + Testis_glu_L [mitochondrion] | several | - | SLC25A18 or SLC25A12 or SLC25A22 or SLC25A13 | -
Testis_LYStm | Testis_h [mitochondrion] + Testis_lys_L [cytosol] ⇌ Testis_h [cytosol] + Testis_lys_L [mitochondrion] | several | - | SLC25A2 or SLC25A15 | -
Testis_FE2tm | Testis_h [cytosol] + Testis_fe2 [cytosol] → Testis_h [mitochondrion] + Testis_fe2 [mitochondrion] | several | - | - | -
Testis_ORNt3m | Testis_h [cytosol] + Testis_orn [mitochondrion] ⇌ Testis_h [mitochondrion] + Testis_orn [cytosol] | several | - | SLC25A2 or SLC25A15 | -
Testis_34HPLtm | Testis_h [cytosol] + Testis_34hpl [cytosol] ⇌ Testis_h [mitochondrion] + Testis_34hpl [mitochondrion] | several | - | - | -
Testis_PHPYRtm | Testis_h [mitochondrion] + Testis_phpyr [mitochondrion] ⇌ Testis_h [cytosol] + Testis_phpyr [cytosol] | several | - | MPC1 and MPC2 | -
Testis_GLCt2_2 | 2 Testis_h [extracellular space] + Testis_glc_D [extracellular space] ⇌ 2 Testis_h [cytosol] + Testis_glc_D [cytosol] | several | - | SLC5A1 | -
Testis_GLCt1r | Testis_glc_D [extracellular space] ⇌ Testis_glc_D [cytosol] | several | - | SLC2A11 or SLC2A4 or SLC2A9 or SLC2A12 or SLC2A1 or SLC2A6 or SLC2A8 or SLC2A2 or SLC2A7 or SLC2A9 or SLC2A14 or SLC2A3 or SLC2A10 | -
Testis_GLCter | Testis_glc_D [cytosol] ⇌ Testis_glc_D [endoplasmic reticulum] | several | - | - | -
Testis_GLCt4 | Testis_na1 [extracellular space] + Testis_glc_D [extracellular space] ⇌ Testis_na1 [cytosol] + Testis_glc_D [cytosol] | several | - | SLC5A11 or SLC5A3 or SLC5A2 or SLC5A10 or SLC5A12 or SLC5A9 | -
Testis_ABUTt4_2_r | 2 Testis_na1 [extracellular space] + Testis_4abut [extracellular space] ⇌ 2 Testis_na1 [cytosol] + Testis_4abut [cytosol] | several | - | SLC6A1 or SLC6A11 or SLC6A13 or SLC6A12 | -
Testis_4ABUTtm | Testis_4abut [cytosol] ⇌ Testis_4abut [mitochondrion] | several | - | - | -
Testis_GABAVESSEC | Testis_h2o [cytosol] + Testis_atp [cytosol] + Testis_4abut [cytosol] → Testis_h [cytosol] + Testis_adp [cytosol] + Testis_pi [cytosol] + Testis_4abut [extracellular space] | several | - | SLC32A1 | -
Testis_ATPtm | Testis_adp [cytosol] + Testis_atp [mitochondrion] → Testis_atp [cytosol] + Testis_adp [mitochondrion] | several | - | SLC25A4 or SLC25A6 or SLC25A5 | -

Subsystem: Transport